One subsystem of 652.6 (emmamglass/ProbioticsAndWomensHealth), a genome-scale metabolic model of Aeromonas schubertii: 8 reactions and 13 genes.
The model file names no subsystems; reactions are grouped by the subsystem or pathway that their identifiers have in BiGG, VMH, KEGG or MetaCyc, so a group may be only a fragment of its pathway.
The model names genes by KEGG entries, such as asr:WL1483_2183. These are probably homologs, not this organism's own genes.

1. Protein-N(pai)-phosphohistidine:sugar N(pai)-phosphotransferase, EC 2.7.1.69
   D-Fructose + Protein N-pros-phosphohistidine ⇌ D-fructose-1-phosphate + Protein histidine  (cytosol)
   Genes: asr:WL1483_2183 or asr:WL1483_2558 or eha:Ethha_0569 or asr:WL1483_3008 or asd:AS9A_0292

2. D-Fructose 1-phosphate D-glyceraldehyde-3-phosphate-lyase, EC 4.1.2.13
   D-fructose-1-phosphate ⇌ D-Glyceraldehyde + Glycerone-phosphate  (cytosol)
   Genes: asr:WL1483_4196

3. Fructose-1-Phosphate Kinase, EC 2.7.1.56
   ATP + D-fructose-1-phosphate ⇌ ADP + H+ + D-fructose-1,6-bisphosphate  (cytosol)
   Genes: asr:WL1483_1686

4. Protein-N(pai)-phosphohistidine:sugar N(pai)-phosphotransferase, EC 2.7.1.69
   D-Mannitol + Protein N-pros-phosphohistidine ⇌ 1-O-phosphonato-D-mannitol + Protein histidine  (cytosol)
   Genes: psub:Pelsub_P2913 or dat:HRM2_08670

5. D-Allose-6-Phosphate Aldose-Ketose-Isomerase, EC 5.3.1.-
   D-Allose 6-phosphate ⇌ Allulose 6-phosphate  (cytosol)
   Genes: pcay:FRD00_24375

6. D-mannose-6-phosphate aldose-ketose-isomerase, EC 5.3.1.8
   D-mannose-6-phosphate ⇌ 6-O-phosphonato-beta-D-fructofuranose  (cytosol)
   Genes: asr:WL1483_1378

7. ATP:D-fructose 6-phosphotransferase, EC 2.7.1.1, 2.7.1.4
   ATP + D-Fructose ⇌ ADP + H+ + 6-O-phosphonato-beta-D-fructofuranose  (cytosol)
   Genes: asr:WL1483_2294

8. Mannose-1-Phosphate Guanylyltransferase, EC 2.7.7.13
   D-Mannose1-phosphate + GTP → PPi + GDP-mannose  (cytosol)
   Genes: nio:NITINOP_3384

Genes: asr:WL1483_2183, asr:WL1483_2558, eha:Ethha_0569, asr:WL1483_3008, asd:AS9A_0292, pcay:FRD00_24375, asr:WL1483_1378, asr:WL1483_2294, psub:Pelsub_P2913, dat:HRM2_08670, asr:WL1483_4196, asr:WL1483_1686, nio:NITINOP_3384

Subsystem: Fructose and mannose metabolism